Reactions with no subsystem in an organism or community that the file does not name
Subsystem of ModelinRefCondition_dgdg160_c (bgoli/cbmpy-dev), a genome-scale metabolic model of an organism or community that the file does not name. It holds 47 reactions.

1. BiomassLipid
   0.13211 Digalactosyl-diacylglycerol(n-C16) + 0.009757 Digalactosyl-diacylglycerol(n-C16_1) + 0.00226 Digalactosyl-diacylglycerol(n-C18_0) + 0.002953 Digalactosyl-diacylglycerol(n-C18_1) + 0.002953 Digalactosyl-diacylglycerol(n-C18_1) + 0.033727 Digalactosyl-diacylglycerol(n-C18_2) + 0.073361 Digalactosyl-diacylglycerol(n-C18_3) + 0.000963 Digalactosyl-diacylglycerol(n-C18_3) + 0.00398 Digalactosyl-diacylglycerol(n-C18_4) + 0.192938 1,2-Diacyl-3-beta-D-galactosyl-sn-glycerol (n-C16) + 0.01123 1,2-Diacyl-3-beta-D-galactosyl-sn-glycerol (n-C16_1) + 0.000497 1,2-Diacyl-3-beta-D-galactosyl-sn-glycerol (n-C18_0) + 0.004602 1,2-Diacyl-3-beta-D-galactosyl-sn-glycerol (n-C18_1) + 0.004602 1,2-Diacyl-3-beta-D-galactosyl-sn-glycerol (n-C18_1) + 0.061434 1,2-Diacyl-3-beta-D-galactosyl-sn-glycerol (n-C18_2) + 0.091587 1,2-Diacyl-3-beta-D-galactosyl-sn-glycerol (n-C18_3) + 0.00046 1,2-Diacyl-3-beta-D-galactosyl-sn-glycerol (n-C18_3) + 0.002761 1,2-Diacyl-3-beta-D-galactosyl-sn-glycerol (n-C18_4) + 0.05087 Phosphatidylglycerol (dihexadecanoyl, n-C16_0) + 0.000867 Phosphatidylglycerol (dihexadec-9-enoyl, n-C16_1) + 0.001744 Phosphatidylglycerol (dioctadecanoyl, n-C18_0) + 0.003246 Phosphatidylglycerol (dioctadec-9-enoyl, n-C18_1) + 0.003246 Phosphatidylglycerol (dioctadec-enoyl, n-C18_1) + 0.032967 Phosphatidylglycerol (dioctadec-9-12-dienoyl, n-C18_2) + 6e-06 Phosphatidylglycerol (dioctadec-6-9-12-trienoyl, n-C18_3) + 0.008236 Phosphatidylglycerol (dioctadec-9-12-15-trienoyl, n-C18_3) + 6e-06 Phosphatidylglycerol (dioctadec-6-9-12-15-tetraenoyl, n-C18_4) + 0.151958 Sulfoquinovosyldiacylglycerol (n-C16_0) + 0.017555 Sulfoquinovosyldiacylglycerol (n-C16_1) + 0.003336 Sulfoquinovosyldiacylglycerol (n-C18_0) + 0.01952 Sulfoquinovosyldiacylglycerol (n-C18_1) + 0.01952 Sulfoquinovosyldiacylglycerol (n-C18_1) + 0.051887 Sulfoquinovosyldiacylglycerol (n-C18_2) + 0.001606 Sulfoquinovosyldiacylglycerol (n-C18_3) + 0.002224 Sulfoquinovosyldiacylglycerol (n-C18_3) + 6e-06 Sulfoquinovosyldiacylglycerol (n-C18_4) → Biomass Lipid  (cytosol)

2. BiomassMixo
   4.60008 Biomass Protein [cytosol] + 0.100827 Biomass DNA [cytosol] + 0.530238 Biomass RNA [cytosol] + 0.025228 Biomass Peptidoglycan [periplasm] + 0.025228 Biomass LPS [cytosol] + 0.157195 Biomass Lipid [cytosol] + 0.0684302 Biomass Soluble Pool [cytosol] + 0.232742 Biomass Ion [cytosol] + 0.0109472 Biomass Pigment [cytosol] + 16.8801 ATP [cytosol] + 12.28 H2O [cytosol] → 16.8801 ADP [cytosol] + 16.8801 H+ [cytosol] + 16.8725 Phosphate [cytosol]

3. BiomassHetero
   4.60008 Biomass Protein [cytosol] + 0.100827 Biomass DNA [cytosol] + 0.530238 Biomass RNA [cytosol] + 0.025228 Biomass Peptidoglycan [periplasm] + 0.025228 Biomass LPS [cytosol] + 0.157195 Biomass Lipid [cytosol] + 0.0684302 Biomass Soluble Pool [cytosol] + 0.232742 Biomass Ion [cytosol] + 0.0109472 Biomass Pigment [cytosol] + 17.7001 ATP [cytosol] + 13.1 H2O [cytosol] → 17.7001 ADP [cytosol] + 17.7001 H+ [cytosol] + 17.6925 Phosphate [cytosol]

4. BiomassAuto
   4.60008 Biomass Protein [cytosol] + 0.100827 Biomass DNA [cytosol] + 0.530238 Biomass RNA [cytosol] + 0.025228 Biomass Peptidoglycan [periplasm] + 0.025228 Biomass LPS [cytosol] + 0.157195 Biomass Lipid [cytosol] + 0.0684302 Biomass Soluble Pool [cytosol] + 0.232742 Biomass Ion [cytosol] + 0.0109472 Biomass Pigment [cytosol] + 0.21031 Biomass Glycogen [cytosol] + 31.8401 ATP [cytosol] + 27.24 H2O [cytosol] → 31.8401 ADP [cytosol] + 31.8401 H+ [cytosol] + 31.8325 Phosphate [cytosol]

5. BiomassGlycogen
   Glycogen → Biomass Glycogen  (cytosol)

6. DNA (cytosine-5-)-methyltransferase (DNAMT_syn)
   S-Adenosyl-L-methionine + DNA → H+ + S-Adenosyl-L-homocysteine + DNA 5-methylcytosine  (cytosol)

7. hydroxypyruvate reductase (NADH) (HPYRR2_syn)
   H+ + NADH + Hydroxypyruvate → NAD+ + (R)-Glycerate  (cytosol)

8. aldehyde dehydrogenase (acetaldehyde, NAD) (ALDD2xr)
   NAD+ + H2O + Acetaldehyde ⇌ 2 H+ + NADH + Acetate  (cytosol)

9. ornithine transacetylase reversible (ORNTACr)
   L-Glutamate + N2-Acetyl-L-ornithine ⇌ N-Acetyl-L-glutamate + Ornithine  (cytosol)

10. MNXR6118
   dTDPglucose ⇌ dTDPgalactose  (cytosol)

11. MNXR33817
   CTP + D-Glucose 1-phosphate + H+ → CDPglucose + Diphosphate  (cytosol)

12. acetohydroxy acid isomeroreductase (KARA1i)
   H+ + NADPH + (S)-2-Acetolactate → NADP+ + (R)-2,3-Dihydroxy-3-methylbutanoate  (cytosol)

13. acetyl-CoA carboxylase, reversible reaction (ACCOACr)
   ATP + Acetyl-CoA + Bicarbonate ⇌ ADP + H+ + Malonyl-CoA + Phosphate  (cytosol)

14. BiomassSolubleP
   0.309673 Chlorophyll a + 0.0032588 5-Methyltetrahydrofolate + 0.000782257 Undecaprenyl diphosphate + 0.0985574 Spermidine + 0.0240303 Phylloquinone + 0.00143602 Succinyl-CoA + 0.00326318 5,10-Methylenetetrahydrofolate + 0.0032588 Reduced glutathione + 0.0032588 Heme O + 0.0032588 Heme A + 0.00326362 Protoheme + 0.00326318 FAD + 0.0032588 S-Adenosyl-L-methionine + 0.000652738 NADH + 0.0261098 NAD+ + 0.0048955 NADPH + 0.00163188 NADP+ + 0.00407715 Acetyl-CoA + 0.000456918 Malonyl-CoA + 0.00244775 CoA + 0.00326362 Riboflavin + 0.0032588 Adenosylcobalamin + 0.486189 Putrescine + 0.0032588 10-Formyltetrahydrofolate + 0.00326362 5,6,7,8-Tetrahydrofolate + 0.0032588 chorismate → Biomass Soluble Pool  (cytosol)

15. B-ketotiolase (BKTIO_syn)
   2 Acetyl-CoA → Acetoacetyl-CoA + CoA  (cytosol)

16. thiamine-phosphate kinase (TMPKr)
   ATP + Thiamin monophosphate ⇌ ADP + Thiamine diphosphate  (cytosol)

17. MNXR7081
   5-Guanidino-2-oxopentanoate → 4-Guanidinobutanal + CO2  (cytosol)

18. 1-(5-phosphoribosyl)-5-[(5-phosphoribosylamino)methylideneamino)imidazole-4-carboxamide isomerase (irreversible) (PRMICIi)
   1-(5-Phosphoribosyl)-5-[(5-phosphoribosylamino)methylideneamino]imidazole-4-carboxamide → 5-[(5-phospho-1-deoxyribulos-1-ylamino)methylideneamino]-1-(5-phosphoribosyl)imidazole-4-carboxamide  (cytosol)

19. ferredoxin_thioredoxin reductase (FTR), EC 1.8.7.2
   2 H+ + 2 Reduced ferredoxin + Oxidized thioredoxin → 2 Oxidized ferredoxin + Reduced thioredoxin  (cytosol)

20. 23BDD
   R-Acetoin + NADPH + H+ ⇌ NADP+ + butane-2,3-diol  (cytosol)

21. ketol-acid reductoisomerase (2-Aceto-2-hydroxybutanoate) (KARA2i)
   H+ + NADPH + (S)-2-Aceto-2-hydroxybutanoate → NADP+ + (R)-2,3-Dihydroxy-3-methylpentanoate  (cytosol)

22. MNXR15637
   5,10-Methenyltetrahydrofolate + N1-(5-Phospho-D-ribosyl)glycinamide + H2O → 2 H+ + 5,6,7,8-Tetrahydrofolate + N2-Formyl-N1-(5-phospho-D-ribosyl)glycinamide  (cytosol)

23. MNXR33992
   H2O + L-Glutamate + H+ + 2,3,4,5-Tetrahydrodipicolinate → LL-2,6-Diaminoheptanedioate + 2-Oxoglutarate  (cytosol)

24. ACONT1
   Citrate ⇌ H2O + cis-Aconitate  (cytosol)

25. ACONT2
   cis-Aconitate + H2O ⇌ Isocitrate  (cytosol)

26. shikimate dehydrogenase (SHK3D)
   H+ + NADPH + 3-Dehydroshikimate → NADP+ + Shikimate  (cytosol)

27. Glycolate oxidase (nadh) (GLYCTO_syn)
   NAD+ + Glycolate → H+ + NADH + Glyoxylate  (cytosol)

28. serine-glyoxilate aminotransferase(2) (SPT_syn2)
   L-Alanine + Glyoxylate ⇌ Pyruvate + Glycine  (cytosol)

29. BiomassProtein
   0.0849442 L-Alanine + 0.050423 L-Arginine + 0.0405602 L-Asparagine + 0.050323 L-Aspartate + 0.00996374 L-Cysteine + 0.0556556 L-Glutamine + 0.0605881 L-Glutamate + 0.0738726 Glycine + 0.018619 L-Histidine + 0.0628011 L-Isoleucine + 0.114131 L-Leucine + 0.0418688 L-Lysine + 0.0196255 L-Methionine + 0.040158 L-Phenylalanine + 0.0513274 L-Proline + 0.0580707 L-Serine + 0.0549512 L-Threonine + 0.0154991 L-Tryptophan + 0.0291865 L-Tyrosine + 0.0674315 L-Valine + 4.32 ATP + 4.32 H2O → 4.32 ADP + 4.32 Phosphate + 4.32 H+ + Biomass Protein  (cytosol)

30. L-alanine dehydrogenase (ALAD_syn)
   H+ + NADH + Pyruvate + Ammonium → NAD+ + H2O + L-Alanine  (cytosol)

31. Acetyl-CoA ACP transacylase (ACOATA_syn)
   acyl carrier protein + Acetyl-CoA ⇌ CoA + Acetyl-ACP  (cytosol)

32. Glucose-6-phosphate isomerase (2) (PGI2)
   D-Glucose 6-phosphate ⇌ D-Fructose 6-phosphate  (cytosol)

33. protochlorophyllide oxidoreductase (POR)
   H+ + NADPH + Protochlorophyllide → NADP+ + Chlorophyllide a  (cytosol)

34. BiomassIon
   0.726986 potassium + 0.0488094 Ammonium + 0.0325395 magnesium + 0.0193863 Calcium + 0.0292857 Fe2+ + 0.0292857 Fe3+ + 0.0129242 Cu2+ + 0.0130144 Mn2+ + 0.0130157 Molybdate + 0.0130157 Co2+ + 0.0129242 Zinc + 0.0162712 Sulfate + 0.0162712 Phosphate + 0.0162712 Sodium → Biomass Ion  (cytosol)

35. dihydoorotic acid dehydrogenase (DHORD)
   O2 + (S)-Dihydroorotate ⇌ Hydrogen peroxide + Orotate  (cytosol)

36. threonine-phosphate synthase (THRPS)
   ATP + L-Threonine → ADP + H+ + L-Threonine O-3-phosphate  (cytosol)

37. 3-phosphoshikimate 1-carboxyvinyltransferase, irreversible (PSCVTi)
   Phosphoenolpyruvate + Shikimate 5-phosphate → Phosphate + 5-O-(1-Carboxyvinyl)-3-phosphoshikimate  (cytosol)

38. BiomassDNA
   0.260952 dATP + 0.23825 dCTP + 0.238944 dGTP + 0.261854 dTTP + 3.36 ATP + 3.36 H2O → 3.36 ADP + 3.36 Phosphate + 3.36 H+ + Diphosphate + Biomass DNA  (cytosol)

39. L-Arginine deiminase (ARGD)
   H2O + L-Arginine → Ammonium + L-Citrulline  (cytosol)

40. BiomassRNA
   2.66686 ATP + 0.259035 UTP + 0.234046 CTP + 0.250058 GTP + 2.41 H2O → 2.41 ADP + 2.41 Phosphate + 2.41 H+ + Diphosphate + Biomass RNA  (cytosol)

41. O-Acetyl-L-homoserine acetate-lyase (adding methanethiol) (METACH)
   Hydrogen sulfide + O Acetyl L homoserine → H+ + Acetate + L-Homocysteine  (cytosol)

42. BiomassLPS
   Lipid A Disaccharide → Biomass LPS  (cytosol)

43. 3-hydroxyisobutyrate dehydrogenase (HIBD_syn)
   NAD+ + 3-Hydroxy-2-methylpropanoate → H+ + NADH + (S)-Methylmalonate semialdehyde  (cytosol)

44. BiomassPigment
   0.147453 gamma-Carotene + 0.31261 beta-Carotene + 0.265419 Zeaxanthin + 0.230031 Echinenone + 0.00132253 gamma-Tocopherol + 0.0240463 alpha-Tocopherol + 0.0204399 delta-Tocopherol + 0.00132253 beta-Tocopherol → Biomass Pigment  (cytosol)

45. deoxyadenylate kinase (ADK_syn)
   ATP + dAMP ⇌ ADP + dADP  (cytosol)

46. glyceraldehyde-3-phosphate dehydrogenase (GAPDi)
   NAD+ + Phosphate + Glyceraldehyde 3-phosphate → H+ + NADH + 3-Phospho-D-glyceroyl phosphate  (cytosol)

47. dethiobiotin synthase (DBTSr)
   ATP + CO2 + 7,8-Diaminononanoate ⇌ ADP + 3 H+ + Phosphate + Dethiobiotin  (cytosol)